One subsystem of H. lacustris strain haep (asaldivar93/haematococcus_lacustris), a genome-scale metabolic model of an organism or community that the file does not name: 42 reactions and 6 genes.

1. CDP-diacylglycerol: myo-inositol 3-phosphatidyltransferase (18:1(11Z)/16:0)
   CDP-1-(9Z)-octadecenoyl,2-hexadecanoyl-sn-glycerol + myo-Inositol → CMP + 2 H+ + 1-Phosphatidyl-D-myo-inositol (1-(11Z)-octadecenoyl,2-hexadecanoyl, 18:1(11Z)/16:0)  (cytoplasm)
   Genes: KAL6751238.1

2. CDP-diacylglycerol: myo-inositol 3-phosphatidyltransferase (18:1(9Z)/16:0)
   CDP-1-(11Z)-octadecenoyl,2-hexadecanoyl-sn-glycerol + myo-Inositol → CMP + 2 H+ + 1-Phosphatidyl-D-myo-inositol (1-(9Z)-octadecenoyl,2-hexadecanoyl, 18:1(9Z)/16:0)  (cytoplasm)
   Genes: KAL6751238.1

3. CDP-ethanolamine: diacylglycerol ethanolamine phosphotransferase (18:0/18:1(9Z))
   1,2-Diacyl-sn-glycerol (1-octadecanoyl,2-(9Z)-octadecenoyl, 18:0/18:1(9Z)) + CDPethanolamine → CMP + H+ + phosphatidylethanolamine (18:0/18:1(9Z))  (cytoplasm)
   Genes: KAL6763538.1

4. phospholipase A2 (18:0/18:1(9Z))
   H2O + phosphatidylethanolamine (18:0/18:1(9Z)) → 1-Acyl-sn-glycero-3-phosphoethanolamine (18:0) + H+ + octadecenoate (18:1(9Z))  (cytoplasm)
   Genes: KAL6765821.1

5. phospholipase D (18:0/18:1(9Z))
   H2O + phosphatidylethanolamine (18:0/18:1(9Z)) → Ethanolamine + H+ + 1-octadecanoyl,2-(9Z)-octadecenoyl-sn-glycerol 3-phosphate  (cytoplasm)
   Genes: KAL6765821.1

6. ethanolamine kinase, EC 2.7.1.82
   ATP + Ethanolamine → ADP + Ethanolamine phosphate + H+  (cytoplasm)
   Genes: KAL6750829.1

7. CDP-ethanolamine: diacylglycerol ethanolamine phosphotransferase (18:1(11Z)/18:1(9Z))
   1,2-Diacyl-sn-glycerol (1-(11Z)-octadecenoyl,2-(9Z)-octadecenoyl, 18:1(11Z)/18:1(9Z)) + CDPethanolamine → CMP + H+ + phosphatidylethanolamine (18:1(11Z)/18:1(9Z))  (cytoplasm)
   Genes: KAL6763538.1

8. phospholipase A2 (18:1(11Z)/18:1(9Z))
   H2O + phosphatidylethanolamine (18:1(11Z)/18:1(9Z)) → 1-Acyl-sn-glycero-3-phosphoethanolamine (18:1(11Z)) + H+ + octadecenoate (18:1(9Z))  (cytoplasm)
   Genes: KAL6765821.1

9. phospholipase D (18:1(11Z)/18:1(9Z))
   H2O + phosphatidylethanolamine (18:1(11Z)/18:1(9Z)) → Ethanolamine + H+ + 1-(11Z)-octadecenoyl,2-(9Z)-octadecenoyl-sn-glycerol 3-phosphate  (cytoplasm)
   Genes: KAL6765821.1

10. CDP-ethanolamine: diacylglycerol ethanolamine phosphotransferase (18:1(9Z)/18:1(9Z))
   1,2-Diacyl-sn-glycerol (1,2-di-(9Z)-octadecenoyl, 18:1(9Z)/18:1(9Z)) + CDPethanolamine → CMP + H+ + phosphatidylethanolamine (18:1(9Z)/18:1(9Z))  (cytoplasm)
   Genes: KAL6763538.1

11. phospholipase A2 (18:1(9Z)/18:1(9Z))
   H2O + phosphatidylethanolamine (18:1(9Z)/18:1(9Z)) → 1-Acyl-sn-glycero-3-phosphoethanolamine (18:1(9Z)) + H+ + octadecenoate (18:1(9Z))  (cytoplasm)
   Genes: KAL6765821.1

12. phospholipase D (18:1(9Z)/18:1(9Z))
   H2O + phosphatidylethanolamine (18:1(9Z)/18:1(9Z)) → Ethanolamine + H+ + 1,2-di-(9Z)-octadecenoyl-sn-glycerol 3-phosphate  (cytoplasm)
   Genes: KAL6765821.1

13. glycerol-3-phosphate dehydrogenase [NAD(P)], EC 1.1.1.94
   Dihydroxyacetone phosphate + H+ + NADPH ⇌ Glycerol 3-phosphate + NADP+  (chloroplast)

14. phosphatidylglycerolphosphate synthase (18:1(11Z)/16:0), chloroplast
   CDP-1-(9Z)-octadecenoyl,2-hexadecanoyl-sn-glycerol + Glycerol 3-phosphate → CMP + Phosphatidylglycerophosphate (1-(11Z)-octadecenoyl,2-hexadecanoyl, 18:1(11Z)/16:0)  (chloroplast)
   Genes: KAL6748290.1

15. phosphatidylglycerolphosphate synthase (18:1(9Z)/16:0), chloroplast
   CDP-1-(11Z)-octadecenoyl,2-hexadecanoyl-sn-glycerol + Glycerol 3-phosphate → CMP + Phosphatidylglycerophosphate (1-(9Z)-octadecenoyl,2-hexadecanoyl, 18:1(9Z)/16:0)  (chloroplast)
   Genes: KAL6748290.1

16. phosphatidylglycerol palmitate-delta3t-desaturase (18:1(11Z)/16:1(3E))
   2 Reduced ferredoxin + 2 H+ + O2 + Phosphatidylglycerol (1-(11Z)-octadecenoyl,2-hexadecanoyl, 18:1(11Z)/16:0) → 2 Oxidized ferredoxin + 2 H2O + Phosphatidylglycerol (1-(11Z)-octadecenoyl,2-(3E)-hexadecenoyl, 18:1(11Z)/16:1(3E))  (chloroplast)

17. phosphatidylglycerol palmitate-delta3t-desaturase (18:1(9Z)/16:1(3E))
   2 Reduced ferredoxin + 2 H+ + O2 + Phosphatidylglycerol (1-(9Z)-octadecenoyl,2-hexadecanoyl, 18:1(9Z)/16:0) → 2 Oxidized ferredoxin + 2 H2O + Phosphatidylglycerol (1-(9Z)-octadecenoyl,2-(3E)-hexadecenoyl, 18:1(9Z)/16:1(3E))  (chloroplast)

18. phosphatidylglycerol palmitate-delta3t-desaturase (18:2(9Z,12Z)/16:1(3E))
   2 Reduced ferredoxin + 4 H+ + O2 + Phosphatidylglycerol (1-(9Z,12Z)-octadecadienoyl,2-hexadecanoyl, 18:2(9Z,12Z)/16:0) → 2 Oxidized ferredoxin + 2 H2O + Phosphatidylglycerol (1-(9Z,12Z)-octadecadienoyl,2-(3E)-hexadecenoyl, 18:2(9Z,12Z)/16:1(3E))  (chloroplast)

19. phosphatidylglycerol palmitate-delta3t-desaturase (18:3(9Z,12Z,15Z)/16:1(3E))
   2 Reduced ferredoxin + 6 H+ + O2 + Phosphatidylglycerol (1-(9Z,12Z,15Z)-octadecatrienoyl,2-hexadecanoyl, 18:3(9Z,12Z,15Z)/16:0) → 2 Oxidized ferredoxin + 2 H2O + Phosphatidylglycerol (1-(9Z,12Z,15Z)-octadecatrienoyl,2-(3E)-hexadecenoyl, 18:3(9Z,12Z,15Z)/16:1(3E))  (chloroplast)

20. phosphatidylglycerolphosphate synthase (18:1(11Z)/16:0)
   CDP-1-(9Z)-octadecenoyl,2-hexadecanoyl-sn-glycerol + Glycerol 3-phosphate → CMP + Phosphatidylglycerophosphate (1-(11Z)-octadecenoyl,2-hexadecanoyl, 18:1(11Z)/16:0)  (cytoplasm)
   Genes: KAL6748290.1

21. phosphatidylglycerolphosphate synthase (18:1(9Z)/16:0)
   CDP-1-(11Z)-octadecenoyl,2-hexadecanoyl-sn-glycerol + Glycerol 3-phosphate → CMP + Phosphatidylglycerophosphate (1-(9Z)-octadecenoyl,2-hexadecanoyl, 18:1(9Z)/16:0)  (cytoplasm)
   Genes: KAL6748290.1

22. phospholipase A2 (18:0/18:2(9Z,12Z))
   H2O + phosphatidylethanolamine (18:0/18:2(9Z,12Z)) → 1-Acyl-sn-glycero-3-phosphoethanolamine (18:0) + H+ + linoleic acid (all cis C18:2) n-6  (cytoplasm)
   Genes: KAL6765821.1

23. phospholipase A2 (18:0/18:3(5Z,12Z,15Z))
   H2O + phosphatidylethanolamine (18:0/18:3(5Z,9Z,12Z)) → 1-Acyl-sn-glycero-3-phosphoethanolamine (18:0) + H+ + pinolenic acid (18:3(5Z,9Z,12Z))  (cytoplasm)
   Genes: KAL6765821.1

24. phospholipase A2 (18:0/18:4(5Z,9Z,12Z,15Z))
   H2O + phosphatidylethanolamine (18:0/18:4(5Z,9Z,12Z,15Z)) → 1-Acyl-sn-glycero-3-phosphoethanolamine (18:0) + coniferonic acid (18:4(5Z,9Z,12Z,15Z))  (cytoplasm)
   Genes: KAL6765821.1

25. phospholipase A2 (18:1(11Z)/18:2(9Z,12Z))
   H2O + phosphatidylethanolamine (18:1(11Z)/18:2(9Z,12Z)) → 1-Acyl-sn-glycero-3-phosphoethanolamine (18:1(11Z)) + H+ + linoleic acid (all cis C18:2) n-6  (cytoplasm)
   Genes: KAL6765821.1

26. phospholipase A2 (18:1(11Z)/18:3(5Z,12Z,15Z))
   H2O + phosphatidylethanolamine (18:1(11Z)/18:3(5Z,9Z,12Z)) → 1-Acyl-sn-glycero-3-phosphoethanolamine (18:1(11Z)) + H+ + pinolenic acid (18:3(5Z,9Z,12Z))  (cytoplasm)
   Genes: KAL6765821.1

27. phospholipase A2 (18:1(11Z)/18:4(5Z,9Z,12Z,15Z))
   H2O + phosphatidylethanolamine (18:1(11Z)/18:4(5Z,9Z,12Z,15Z)) → 1-Acyl-sn-glycero-3-phosphoethanolamine (18:1(11Z)) + coniferonic acid (18:4(5Z,9Z,12Z,15Z))  (cytoplasm)
   Genes: KAL6765821.1

28. phospholipase A2 (18:1(9Z)/18:2(9Z,12Z))
   H2O + phosphatidylethanolamine (18:1(9Z)/18:2(9Z,12Z)) → 1-Acyl-sn-glycero-3-phosphoethanolamine (18:1(9Z)) + H+ + linoleic acid (all cis C18:2) n-6  (cytoplasm)
   Genes: KAL6765821.1

29. phospholipase A2 (18:1(9Z)/18:3(5Z,12Z,15Z))
   H2O + phosphatidylethanolamine (18:1(9Z)/18:3(5Z,9Z,12Z)) → 1-Acyl-sn-glycero-3-phosphoethanolamine (18:1(9Z)) + H+ + pinolenic acid (18:3(5Z,9Z,12Z))  (cytoplasm)
   Genes: KAL6765821.1

30. phospholipase A2 (18:1(9Z)/18:4(5Z,9Z,12Z,15Z))
   H2O + phosphatidylethanolamine (18:1(9Z)/18:4(5Z,9Z,12Z,15Z)) → 1-Acyl-sn-glycero-3-phosphoethanolamine (18:1(9Z)) + coniferonic acid (18:4(5Z,9Z,12Z,15Z))  (cytoplasm)
   Genes: KAL6765821.1

31. phospholipase A2 (18:2(9Z,12Z)/18:3(5Z,12Z,15Z))
   H2O + phosphatidylethanolamine (18:2(9Z,12Z)/18:3(5Z,9Z,12Z)) → 1-Acyl-sn-glycero-3-phosphoethanolamine (18:2(9Z,12Z)) + H+ + pinolenic acid (18:3(5Z,9Z,12Z))  (cytoplasm)
   Genes: KAL6765821.1

32. phospholipase D (18:0/18:2(9Z,12Z))
   H2O + phosphatidylethanolamine (18:0/18:2(9Z,12Z)) → Ethanolamine + H+ + 1-octadecanoyl,2-(9Z,12Z)-octadecadienoyl-sn-glycerol 3-phosphate  (cytoplasm)
   Genes: KAL6765821.1

33. phospholipase D (18:0/18:3(5Z,12Z,15Z))
   H2O + phosphatidylethanolamine (18:0/18:3(5Z,9Z,12Z)) → Ethanolamine + H+ + 1-octadecanoyl,2-(5Z,9Z,12Z)-octadecatrienoyl-sn-glycerol 3-phosphate  (cytoplasm)
   Genes: KAL6765821.1

34. phospholipase D (18:0/18:4(5Z,9Z,12Z,15Z))
   H2O + phosphatidylethanolamine (18:0/18:4(5Z,9Z,12Z,15Z)) → Ethanolamine + H+ + 1-octadecanoyl,2-(5Z,9Z,12Z,15Z)-octadecatetraenoyl-sn-glycerol 3-phosphate  (cytoplasm)
   Genes: KAL6765821.1

35. phospholipase D (18:1(11Z)/18:2(9Z,12Z))
   H2O + phosphatidylethanolamine (18:1(11Z)/18:2(9Z,12Z)) → Ethanolamine + H+ + 1-(11Z)-octadecenoyl,2-(9Z,12Z)-octadecadienoyl-sn-glycerol 3-phosphate  (cytoplasm)
   Genes: KAL6765821.1

36. phospholipase D (18:1(11Z)/18:3(5Z,12Z,15Z))
   H2O + phosphatidylethanolamine (18:1(11Z)/18:3(5Z,9Z,12Z)) → Ethanolamine + H+ + 1-(11Z)-octadecenoyl,2-(5Z,9Z,12Z)-octadecatrienoyl-sn-glycerol 3-phosphate  (cytoplasm)
   Genes: KAL6765821.1

37. phospholipase D (18:1(11Z)/18:4(5Z,9Z,12Z,15Z))
   H2O + phosphatidylethanolamine (18:1(11Z)/18:4(5Z,9Z,12Z,15Z)) → Ethanolamine + H+ + 1-(11Z)-octadecenoyl,2-(5Z,9Z,12Z,15Z)-octadecatetraenoyl-sn-glycerol 3-phosphate  (cytoplasm)
   Genes: KAL6765821.1

38. phospholipase D (18:1(9Z)/18:2(9Z,12Z))
   H2O + phosphatidylethanolamine (18:1(9Z)/18:2(9Z,12Z)) → Ethanolamine + H+ + 1-(9Z)-octadecenoyl,2-(9Z,12Z)-octadecadienoyl-sn-glycerol 3-phosphate  (cytoplasm)
   Genes: KAL6765821.1

39. phospholipase D (18:1(9Z)/18:3(5Z,12Z,15Z))
   H2O + phosphatidylethanolamine (18:1(9Z)/18:3(5Z,9Z,12Z)) → Ethanolamine + H+ + 1-(9Z)-octadecenoyl,2-(5Z,9Z,12Z)-octadecatrienoyl-sn-glycerol 3-phosphate  (cytoplasm)
   Genes: KAL6765821.1

40. phospholipase D (18:1(9Z)/18:4(5Z,9Z,12Z,15Z))
   H2O + phosphatidylethanolamine (18:1(9Z)/18:4(5Z,9Z,12Z,15Z)) → Ethanolamine + H+ + 1-(9Z)-octadecenoyl,2-(5Z,9Z,12Z,15Z)-octadecatetraenoyl-sn-glycerol 3-phosphate  (cytoplasm)
   Genes: KAL6765821.1

41. phospholipase D (18:2(9Z,12Z)/18:3(5Z,12Z,15Z))
   H2O + phosphatidylethanolamine (18:2(9Z,12Z)/18:3(5Z,9Z,12Z)) → Ethanolamine + H+ + 1-(9Z,12Z)-octadecadienoyl,2-(5Z,9Z,12Z)-octadecatrienoyl-sn-glycerol 3-phosphate  (cytoplasm)
   Genes: KAL6765821.1

42. serine decarboxylase, EC 4.1.1
   H+ + L-Serine → CO2 + Ethanolamine  (cytoplasm)
   Genes: KAL6763878.1

Genes: KAL6751238.1, KAL6750829.1, KAL6763538.1, KAL6748290.1, KAL6765821.1, KAL6763878.1

Subsystem: G_Glycerophospholipid metabolism